# Metabolic pathways - Moraxella sp. FZFQ2102 (part 1 of 6)
KEGG pathway mora01100
Organism: Moraxella sp. FZFQ2102 (Prokaryotes > Bacteria > other Gammaproteobacteria > Moraxella)
The steps and any description are KEGG's general ones. This genome's genes are matched to them by orthology.
Class: Pathway map

Fatty acid biosynthesis, elongation (module M00083, complete in this genome):
Step 1: Acetyl-[acyl-carrier protein] + Malonyl-[acyl-carrier protein] <=> Acetoacetyl-[acp]. Acetyl-[acyl-carrier protein] + Malonyl-[acyl-carrier protein] <=> Acetoacetyl-[acp] + CO2 + Acyl-carrier protein (R04355, EC 2.3.1.179, 2.3.1.41). Catalysed by 3-oxoacyl-[acyl-carrier-protein] synthase I: NGM44_06710; 3-oxoacyl-[acyl-carrier-protein] synthase II: fabF (NGM44_06010).
Step 2: Acetoacetyl-[acp] <=> (3R)-3-Hydroxybutanoyl-[acyl-carrier protein]. (3R)-3-Hydroxybutanoyl-[acyl-carrier protein] + NADP+ <=> Acetoacetyl-[acp] + NADPH + H+ (R04533, EC 1.1.1.100). Catalysed by 3-oxoacyl-[acyl-carrier protein] reductase: NGM44_01505, fabG (NGM44_07150).
Step 3: (3R)-3-Hydroxybutanoyl-[acyl-carrier protein] <=> But-2-enoyl-[acyl-carrier protein]. (3R)-3-Hydroxybutanoyl-[acyl-carrier protein] <=> But-2-enoyl-[acyl-carrier protein] + H2O (R04428, EC 4.2.1.59). Catalysed by 3-hydroxyacyl-[acyl-carrier-protein] dehydratase: fabZ (NGM44_09025).
Step 4: But-2-enoyl-[acyl-carrier protein] <=> Butyryl-[acp]. Butyryl-[acp] + NAD+ <=> But-2-enoyl-[acyl-carrier protein] + NADH + H+ (R04429, EC 1.3.1.9). Catalysed by enoyl-[acyl-carrier protein] reductase I: NGM44_00935. Alternatively: Butyryl-[acp] + NADP+ <=> But-2-enoyl-[acyl-carrier protein] + NADPH + H+ (R04430, EC 1.3.1.10). Catalysed by enoyl-[acyl-carrier protein] reductase I: NGM44_00935.
Step 5: Butyryl-[acp] + Malonyl-[acyl-carrier protein] <=> 3-Oxohexanoyl-[acp]. Butyryl-[acp] + Malonyl-[acyl-carrier protein] <=> 3-Oxohexanoyl-[acp] + CO2 + Acyl-carrier protein (R04952, EC 2.3.1.179, 2.3.1.41). Catalysed by 3-oxoacyl-[acyl-carrier-protein] synthase I: NGM44_06710; 3-oxoacyl-[acyl-carrier-protein] synthase II: fabF.
Step 6: 3-Oxohexanoyl-[acp] <=> (3R)-3-Hydroxyhexanoyl-[acyl-carrier protein]. (3R)-3-Hydroxyhexanoyl-[acyl-carrier protein] + NADP+ <=> 3-Oxohexanoyl-[acp] + NADPH + H+ (R04953, EC 1.1.1.100). Catalysed by 3-oxoacyl-[acyl-carrier protein] reductase: NGM44_01505, fabG.
Step 7: (3R)-3-Hydroxyhexanoyl-[acyl-carrier protein] <=> trans-Hex-2-enoyl-[acp]. (3R)-3-Hydroxyhexanoyl-[acyl-carrier protein] <=> trans-Hex-2-enoyl-[acp] + H2O (R04954, EC 4.2.1.59). Catalysed by 3-hydroxyacyl-[acyl-carrier-protein] dehydratase: fabZ.
Step 8: trans-Hex-2-enoyl-[acp] <=> Hexanoyl-[acp]. Hexanoyl-[acp] + NAD+ <=> trans-Hex-2-enoyl-[acp] + NADH + H+ (R04955, EC 1.3.1.9). Catalysed by enoyl-[acyl-carrier protein] reductase I: NGM44_00935. Alternatively: Hexanoyl-[acp] + NADP+ <=> trans-Hex-2-enoyl-[acp] + NADPH + H+ (R04956, EC 1.3.1.10). Catalysed by enoyl-[acyl-carrier protein] reductase I: NGM44_00935.
Step 9: Hexanoyl-[acp] + Malonyl-[acyl-carrier protein] <=> 3-Oxooctanoyl-[acp]. Hexanoyl-[acp] + Malonyl-[acyl-carrier protein] <=> 3-Oxooctanoyl-[acp] + CO2 + Acyl-carrier protein (R04957, EC 2.3.1.179, 2.3.1.41). Catalysed by 3-oxoacyl-[acyl-carrier-protein] synthase I: NGM44_06710; 3-oxoacyl-[acyl-carrier-protein] synthase II: fabF.
Step 10: 3-Oxooctanoyl-[acp] <=> (3R)-3-Hydroxyoctanoyl-[acyl-carrier protein]. (3R)-3-Hydroxyoctanoyl-[acyl-carrier protein] + NADP+ <=> 3-Oxooctanoyl-[acp] + NADPH + H+ (R04536, EC 1.1.1.100). Catalysed by 3-oxoacyl-[acyl-carrier protein] reductase: NGM44_01505, fabG.
Step 11: (3R)-3-Hydroxyoctanoyl-[acyl-carrier protein] <=> trans-Oct-2-enoyl-[acp]. (3R)-3-Hydroxyoctanoyl-[acyl-carrier protein] <=> trans-Oct-2-enoyl-[acp] + H2O (R04537, EC 4.2.1.59). Catalysed by 3-hydroxyacyl-[acyl-carrier-protein] dehydratase: fabZ.
Step 12: trans-Oct-2-enoyl-[acp] <=> Octanoyl-[acp]. Octanoyl-[acp] + NAD+ <=> trans-Oct-2-enoyl-[acp] + NADH + H+ (R04958, EC 1.3.1.9). Catalysed by enoyl-[acyl-carrier protein] reductase I: NGM44_00935. Alternatively: Octanoyl-[acp] + NADP+ <=> trans-Oct-2-enoyl-[acp] + NADPH + H+ (R04959, EC 1.3.1.10). Catalysed by enoyl-[acyl-carrier protein] reductase I: NGM44_00935.
Step 13: Octanoyl-[acp] + Malonyl-[acyl-carrier protein] <=> 3-Oxodecanoyl-[acp]. Octanoyl-[acp] + Malonyl-[acyl-carrier protein] <=> 3-Oxodecanoyl-[acp] + CO2 + Acyl-carrier protein (R04960, EC 2.3.1.179, 2.3.1.41). Catalysed by 3-oxoacyl-[acyl-carrier-protein] synthase I: NGM44_06710; 3-oxoacyl-[acyl-carrier-protein] synthase II: fabF.
Step 14: 3-Oxodecanoyl-[acp] <=> (3R)-3-Hydroxydecanoyl-[acyl-carrier protein]. (3R)-3-Hydroxydecanoyl-[acyl-carrier protein] + NADP+ <=> 3-Oxodecanoyl-[acp] + NADPH (R04534, EC 1.1.1.100). Catalysed by 3-oxoacyl-[acyl-carrier protein] reductase: NGM44_01505, fabG.
Step 15: (3R)-3-Hydroxydecanoyl-[acyl-carrier protein] <=> trans-Dec-2-enoyl-[acp]. (3R)-3-Hydroxydecanoyl-[acyl-carrier protein] <=> trans-Dec-2-enoyl-[acp] + H2O (R04535, EC 4.2.1.59). Catalysed by 3-hydroxyacyl-[acyl-carrier-protein] dehydratase: fabZ.
Step 16: trans-Dec-2-enoyl-[acp] <=> Decanoyl-[acp]. Decanoyl-[acp] + NAD+ <=> trans-Dec-2-enoyl-[acp] + NADH + H+ (R04961, EC 1.3.1.9). Catalysed by enoyl-[acyl-carrier protein] reductase I: NGM44_00935. Alternatively: Decanoyl-[acp] + NADP+ <=> trans-Dec-2-enoyl-[acp] + NADPH + H+ (R04962, EC 1.3.1.10). Catalysed by enoyl-[acyl-carrier protein] reductase I: NGM44_00935.
Step 17: Decanoyl-[acp] + Malonyl-[acyl-carrier protein] <=> 3-Oxododecanoyl-[acp]. Decanoyl-[acp] + Malonyl-[acyl-carrier protein] <=> 3-Oxododecanoyl-[acp] + CO2 + Acyl-carrier protein (R04963, EC 2.3.1.179, 2.3.1.41). Catalysed by 3-oxoacyl-[acyl-carrier-protein] synthase I: NGM44_06710; 3-oxoacyl-[acyl-carrier-protein] synthase II: fabF.
Step 18: 3-Oxododecanoyl-[acp] <=> (3R)-3-Hydroxydodecanoyl-[acyl-carrier protein]. (3R)-3-Hydroxydodecanoyl-[acyl-carrier protein] + NADP+ <=> 3-Oxododecanoyl-[acp] + NADPH + H+ (R04964, EC 1.1.1.100). Catalysed by 3-oxoacyl-[acyl-carrier protein] reductase: NGM44_01505, fabG.
Step 19: (3R)-3-Hydroxydodecanoyl-[acyl-carrier protein] <=> trans-Dodec-2-enoyl-[acp]. (3R)-3-Hydroxydodecanoyl-[acyl-carrier protein] <=> trans-Dodec-2-enoyl-[acp] + H2O (R04965, EC 4.2.1.59). Catalysed by 3-hydroxyacyl-[acyl-carrier-protein] dehydratase: fabZ.
Step 20: trans-Dodec-2-enoyl-[acp] <=> Dodecanoyl-[acyl-carrier protein]. Dodecanoyl-[acyl-carrier protein] + NAD+ <=> trans-Dodec-2-enoyl-[acp] + NADH + H+ (R04724, EC 1.3.1.9). Catalysed by enoyl-[acyl-carrier protein] reductase I: NGM44_00935. Alternatively: Dodecanoyl-[acyl-carrier protein] + NADP+ <=> trans-Dodec-2-enoyl-[acp] + NADPH + H+ (R04725, EC 1.3.1.10). Catalysed by enoyl-[acyl-carrier protein] reductase I: NGM44_00935.
Step 21: Dodecanoyl-[acyl-carrier protein] + Malonyl-[acyl-carrier protein] <=> 3-Oxotetradecanoyl-[acp]. Dodecanoyl-[acyl-carrier protein] + Malonyl-[acyl-carrier protein] <=> 3-Oxotetradecanoyl-[acp] + CO2 + Acyl-carrier protein (R04726, EC 2.3.1.179, 2.3.1.41). Catalysed by 3-oxoacyl-[acyl-carrier-protein] synthase I: NGM44_06710; 3-oxoacyl-[acyl-carrier-protein] synthase II: fabF.
Step 22: 3-Oxotetradecanoyl-[acp] <=> (3R)-3-Hydroxytetradecanoyl-[acyl-carrier protein]. (3R)-3-Hydroxytetradecanoyl-[acyl-carrier protein] + NADP+ <=> 3-Oxotetradecanoyl-[acp] + NADPH + H+ (R04566, EC 1.1.1.100). Catalysed by 3-oxoacyl-[acyl-carrier protein] reductase: NGM44_01505, fabG.
Step 23: (3R)-3-Hydroxytetradecanoyl-[acyl-carrier protein] <=> trans-Tetradec-2-enoyl-[acp]. (3R)-3-Hydroxytetradecanoyl-[acyl-carrier protein] <=> trans-Tetradec-2-enoyl-[acp] + H2O (R04568, EC 4.2.1.59). Catalysed by 3-hydroxyacyl-[acyl-carrier-protein] dehydratase: fabZ.
Step 24: trans-Tetradec-2-enoyl-[acp] <=> Tetradecanoyl-[acp]. Tetradecanoyl-[acp] + NAD+ <=> trans-Tetradec-2-enoyl-[acp] + NADH + H+ (R04966, EC 1.3.1.9). Catalysed by enoyl-[acyl-carrier protein] reductase I: NGM44_00935. Alternatively: Tetradecanoyl-[acp] + NADP+ <=> trans-Tetradec-2-enoyl-[acp] + NADPH + H+ (R04967, EC 1.3.1.10). Catalysed by enoyl-[acyl-carrier protein] reductase I: NGM44_00935.
Step 25: Tetradecanoyl-[acp] + Malonyl-[acyl-carrier protein] <=> 3-Oxohexadecanoyl-[acp]. Tetradecanoyl-[acp] + Malonyl-[acyl-carrier protein] <=> 3-Oxohexadecanoyl-[acp] + CO2 + Acyl-carrier protein (R04968, EC 2.3.1.179, 2.3.1.41). Catalysed by 3-oxoacyl-[acyl-carrier-protein] synthase I: NGM44_06710; 3-oxoacyl-[acyl-carrier-protein] synthase II: fabF.
Step 26: 3-Oxohexadecanoyl-[acp] <=> (3R)-3-Hydroxypalmitoyl-[acyl-carrier protein]. (3R)-3-Hydroxypalmitoyl-[acyl-carrier protein] + NADP+ <=> 3-Oxohexadecanoyl-[acp] + NADPH + H+ (R04543, EC 1.1.1.100). Catalysed by 3-oxoacyl-[acyl-carrier protein] reductase: NGM44_01505, fabG.
Step 27: (3R)-3-Hydroxypalmitoyl-[acyl-carrier protein] <=> trans-Hexadec-2-enoyl-[acp]. (3R)-3-Hydroxypalmitoyl-[acyl-carrier protein] <=> trans-Hexadec-2-enoyl-[acp] + H2O (R04544, EC 4.2.1.59). Catalysed by 3-hydroxyacyl-[acyl-carrier-protein] dehydratase: fabZ.
Step 28: trans-Hexadec-2-enoyl-[acp] <=> Hexadecanoyl-[acp]. Hexadecanoyl-[acp] + NAD+ <=> trans-Hexadec-2-enoyl-[acp] + NADH + H+ (R04969, EC 1.3.1.9). Catalysed by enoyl-[acyl-carrier protein] reductase I: NGM44_00935. Alternatively: Hexadecanoyl-[acp] + NADP+ <=> trans-Hexadec-2-enoyl-[acp] + NADPH + H+ (R04970, EC 1.3.1.10). Catalysed by enoyl-[acyl-carrier protein] reductase I: NGM44_00935.

Citrate cycle (TCA cycle, Krebs cycle) (module M00009, complete in this genome):
Step 1: Acetyl-CoA + Oxaloacetate <=> Citrate. Citrate + CoA <=> Acetyl-CoA + H2O + Oxaloacetate (R00351, EC 2.3.3.1, 2.3.3.5). Catalysed by citrate synthase: gltA (NGM44_06105); 2-methylcitrate synthase: prpC (NGM44_05295).
Step 2: Citrate <=> Isocitrate. Citrate <=> cis-Aconitate + H2O (R01325, EC 4.2.1.3). Catalysed by aconitate hydratase 2 / 2-methylisocitrate dehydratase: NGM44_07585. Then: Isocitrate <=> cis-Aconitate + H2O (R01900, EC 4.2.1.3). Catalysed by aconitate hydratase 2 / 2-methylisocitrate dehydratase: NGM44_07585. Alternatively: Citrate <=> Isocitrate (R01324, EC 4.2.1.3). Catalysed by aconitate hydratase 2 / 2-methylisocitrate dehydratase: NGM44_07585.
Step 3: Isocitrate <=> 2-Oxoglutarate. Isocitrate + NADP+ <=> Oxalosuccinate + NADPH + H+ (R01899, EC 1.1.1.42). Catalysed by isocitrate dehydrogenase: NGM44_07375. Then: Oxalosuccinate <=> 2-Oxoglutarate + CO2 (R00268, EC 1.1.1.42). Catalysed by isocitrate dehydrogenase: NGM44_07375. Alternatively: Isocitrate + NADP+ <=> 2-Oxoglutarate + CO2 + NADPH + H+ (R00267, EC 1.1.1.42). Catalysed by isocitrate dehydrogenase: NGM44_07375.
Step 4: 2-Oxoglutarate + Enzyme N6-(lipoyl)lysine => [Dihydrolipoyllysine-residue succinyltransferase] S-succinyldihydrolipoyllysine. 2-Oxoglutarate + Thiamin diphosphate <=> 3-Carboxy-1-hydroxypropyl-ThPP + CO2 (R00621, EC 1.2.4.2). Catalysed by 2-oxoglutarate dehydrogenase E1 component: NGM44_06320. Then: 3-Carboxy-1-hydroxypropyl-ThPP + Enzyme N6-(lipoyl)lysine <=> [Dihydrolipoyllysine-residue succinyltransferase] S-succinyldihydrolipoyllysine + Thiamin diphosphate (R03316, EC 1.2.4.2). Catalysed by 2-oxoglutarate dehydrogenase E1 component: NGM44_06320. Alternatively: 2-Oxoglutarate + Enzyme N6-(lipoyl)lysine <=> [Dihydrolipoyllysine-residue succinyltransferase] S-succinyldihydrolipoyllysine + CO2 (R01700, EC 1.2.4.2). Catalysed by 2-oxoglutarate dehydrogenase E1 component: NGM44_06320.
Step 5: [Dihydrolipoyllysine-residue succinyltransferase] S-succinyldihydrolipoyllysine => Succinyl-CoA + Enzyme N6-(dihydrolipoyl)lysine. Succinyl-CoA + Enzyme N6-(dihydrolipoyl)lysine <=> CoA + [Dihydrolipoyllysine-residue succinyltransferase] S-succinyldihydrolipoyllysine (R02570, EC 2.3.1.61). Catalysed by 2-oxoglutarate dehydrogenase E2 component (dihydrolipoamide succinyltransferase): odhB (NGM44_06325).
Step 6: Enzyme N6-(dihydrolipoyl)lysine <=> Enzyme N6-(lipoyl)lysine. Enzyme N6-(dihydrolipoyl)lysine + NAD+ <=> Enzyme N6-(lipoyl)lysine + NADH + H+ (R07618, EC 1.8.1.4). Catalysed by dihydrolipoyl dehydrogenase: lpdA (NGM44_06330).
Step 7: Succinyl-CoA <=> Succinate. Succinyl-CoA + Acetate <=> Acetyl-CoA + Succinate (R10343, EC 2.8.3.18). Catalysed by succinyl-CoA:acetate CoA-transferase: NGM44_09045.
Step 8: Succinate <=> Fumarate. Quinone + Succinate <=> Hydroquinone + Fumarate (R02164, EC 1.3.5.1). Catalysed by succinate dehydrogenase flavoprotein subunit: sdhA (NGM44_06120); succinate dehydrogenase iron-sulfur subunit: NGM44_06125; succinate dehydrogenase cytochrome b subunit: sdhC (NGM44_06110); succinate dehydrogenase membrane anchor subunit: sdhD (NGM44_06115).
Step 9: Fumarate <=> (S)-Malate. (S)-Malate <=> Fumarate + H2O (R01082, EC 4.2.1.2). Catalysed by fumarate hydratase, class I: NGM44_04420.
Step 10: (S)-Malate <=> Oxaloacetate. (S)-Malate + NAD+ <=> Oxaloacetate + NADH + H+ (R00342, EC 1.1.1.37). Catalysed by malate dehydrogenase: NGM44_07815. Alternatively: (S)-Malate + Quinone <=> Oxaloacetate + Hydroquinone (R00361, EC 1.1.5.4). Catalysed by malate dehydrogenase (quinone): mqo (NGM44_03085).

Valine/isoleucine biosynthesis, pyruvate => valine / 2-oxobutanoate => isoleucine (module M00019, complete in this genome):
Step 1: Pyruvate <=> (S)-2-Acetolactate. (S)-2-Acetolactate + CO2 <=> 2 Pyruvate (R00226, EC 2.2.1.6). Catalysed by acetolactate synthase I/II/III large subunit: NGM44_07185; acetolactate synthase I/III small subunit: ilvN (NGM44_07190).
Step 2: (S)-2-Acetolactate <=> 3-Hydroxy-3-methyl-2-oxobutanoic acid (R05071, EC 1.1.1.86). Catalysed by ketol-acid reductoisomerase: ilvC (NGM44_07200).
Step 3: 3-Hydroxy-3-methyl-2-oxobutanoic acid => (R)-2,3-Dihydroxy-3-methylbutanoate. (R)-2,3-Dihydroxy-3-methylbutanoate + NADP+ <=> 3-Hydroxy-3-methyl-2-oxobutanoic acid + NADPH + H+ (R04440, EC 1.1.1.86). Catalysed by ketol-acid reductoisomerase: ilvC.
  Alternative to steps 2-3: (S)-2-Acetolactate => (R)-2,3-Dihydroxy-3-methylbutanoate. (R)-2,3-Dihydroxy-3-methylbutanoate + NADP+ <=> (S)-2-Acetolactate + NADPH + H+ (R04439, EC 1.1.1.86). Catalysed by ketol-acid reductoisomerase: ilvC.
Step 4: (R)-2,3-Dihydroxy-3-methylbutanoate <=> 3-Methyl-2-oxobutanoic acid. (R)-2,3-Dihydroxy-3-methylbutanoate <=> 3-Methyl-2-oxobutanoic acid + H2O (R04441, EC 4.2.1.9). Catalysed by dihydroxy-acid dehydratase: ilvD (NGM44_08895).
Step 5: 3-Methyl-2-oxobutanoic acid <=> L-Valine. L-Valine + 2-Oxoglutarate <=> 3-Methyl-2-oxobutanoic acid + L-Glutamate (R01214, EC 2.6.1.42). Catalysed by branched-chain amino acid aminotransferase: NGM44_00780.
Step 6: New starting compound: 2-Oxobutanoate <=> (S)-2-Aceto-2-hydroxybutanoate. Pyruvate + 2-Oxobutanoate <=> (S)-2-Aceto-2-hydroxybutanoate + CO2 (R08648, EC 2.2.1.6). Catalysed by acetolactate synthase I/II/III large subunit: NGM44_07185; acetolactate synthase I/III small subunit: ilvN.
Step 7: (S)-2-Aceto-2-hydroxybutanoate <=> (R)-3-Hydroxy-3-methyl-2-oxopentanoate (R05069, EC 1.1.1.86). Catalysed by ketol-acid reductoisomerase: ilvC.
Step 8: (R)-3-Hydroxy-3-methyl-2-oxopentanoate => (R)-2,3-Dihydroxy-3-methylpentanoate. (R)-2,3-Dihydroxy-3-methylpentanoate + NADP+ <=> (R)-3-Hydroxy-3-methyl-2-oxopentanoate + NADPH + H+ (R05068, EC 1.1.1.86). Catalysed by ketol-acid reductoisomerase: ilvC.
Step 9: (R)-2,3-Dihydroxy-3-methylpentanoate <=> (S)-3-Methyl-2-oxopentanoic acid. (R)-2,3-Dihydroxy-3-methylpentanoate <=> (S)-3-Methyl-2-oxopentanoic acid + H2O (R05070, EC 4.2.1.9). Catalysed by dihydroxy-acid dehydratase: ilvD.
Step 10: (S)-3-Methyl-2-oxopentanoic acid <=> L-Isoleucine. L-Isoleucine + 2-Oxoglutarate <=> (S)-3-Methyl-2-oxopentanoic acid + L-Glutamate (R02199, EC 2.6.1.42). Catalysed by branched-chain amino acid aminotransferase: NGM44_00780.

De novo purine biosynthesis, PRPP + glutamine => IMP (module M00048, complete in this genome):
Step 1: 5-Phospho-alpha-D-ribose 1-diphosphate + L-Glutamine <=> 5-Phosphoribosylamine. 5-Phosphoribosylamine + Diphosphate + L-Glutamate <=> L-Glutamine + 5-Phospho-alpha-D-ribose 1-diphosphate + H2O (R01072, EC 2.4.2.14). Catalysed by amidophosphoribosyltransferase: purF (NGM44_09980).
Step 2: 5-Phosphoribosylamine <=> 5'-Phosphoribosylglycinamide. ATP + 5-Phosphoribosylamine + Glycine <=> ADP + Orthophosphate + 5'-Phosphoribosylglycinamide (R04144, EC 6.3.4.13). Catalysed by phosphoribosylamine---glycine ligase: purD (NGM44_00380).
Step 3: 5'-Phosphoribosylglycinamide <=> 5'-Phosphoribosyl-N-formylglycinamide. 10-Formyltetrahydrofolate + 5'-Phosphoribosylglycinamide <=> Tetrahydrofolate + 5'-Phosphoribosyl-N-formylglycinamide (R04325, EC 2.1.2.2). Catalysed by phosphoribosylglycinamide formyltransferase 1: purN (NGM44_02055).
Step 4: 5'-Phosphoribosyl-N-formylglycinamide <=> 2-(Formamido)-N1-(5'-phosphoribosyl)acetamidine. ATP + 5'-Phosphoribosyl-N-formylglycinamide + L-Glutamine + H2O <=> ADP + Orthophosphate + 2-(Formamido)-N1-(5'-phosphoribosyl)acetamidine + L-Glutamate (R04463, EC 6.3.5.3). Catalysed by phosphoribosylformylglycinamidine synthase: purL (NGM44_04100).
Step 5: 2-(Formamido)-N1-(5'-phosphoribosyl)acetamidine <=> Aminoimidazole ribotide. ATP + 2-(Formamido)-N1-(5'-phosphoribosyl)acetamidine <=> ADP + Orthophosphate + Aminoimidazole ribotide (R04208, EC 6.3.3.1). Catalysed by phosphoribosylformylglycinamidine cyclo-ligase: purM (NGM44_02060).
Step 6: Aminoimidazole ribotide <=> 5-Carboxyamino-1-(5-phospho-D-ribosyl)imidazole. ATP + Aminoimidazole ribotide + HCO3- <=> ADP + Orthophosphate + 5-Carboxyamino-1-(5-phospho-D-ribosyl)imidazole (R07404, EC 6.3.4.18). Catalysed by 5-(carboxyamino)imidazole ribonucleotide synthase: NGM44_03215.
Step 7: 5-Carboxyamino-1-(5-phospho-D-ribosyl)imidazole <=> 1-(5-Phospho-D-ribosyl)-5-amino-4-imidazolecarboxylate (R07405, EC 5.4.99.18). Catalysed by 5-(carboxyamino)imidazole ribonucleotide mutase: purE (NGM44_03210).
Step 8: 1-(5-Phospho-D-ribosyl)-5-amino-4-imidazolecarboxylate <=> 1-(5'-Phosphoribosyl)-5-amino-4-(N-succinocarboxamide)-imidazole. ATP + 1-(5-Phospho-D-ribosyl)-5-amino-4-imidazolecarboxylate + L-Aspartate <=> ADP + Orthophosphate + 1-(5'-Phosphoribosyl)-5-amino-4-(N-succinocarboxamide)-imidazole (R04591, EC 6.3.2.6). Catalysed by phosphoribosylaminoimidazole-succinocarboxamide synthase: NGM44_05805.
Step 9: 1-(5'-Phosphoribosyl)-5-amino-4-(N-succinocarboxamide)-imidazole <=> 1-(5'-Phosphoribosyl)-5-amino-4-imidazolecarboxamide. 1-(5'-Phosphoribosyl)-5-amino-4-(N-succinocarboxamide)-imidazole <=> Fumarate + 1-(5'-Phosphoribosyl)-5-amino-4-imidazolecarboxamide (R04559, EC 4.3.2.2). Catalysed by adenylosuccinate lyase: purB (NGM44_01040).
Step 10: 1-(5'-Phosphoribosyl)-5-amino-4-imidazolecarboxamide <=> 1-(5'-Phosphoribosyl)-5-formamido-4-imidazolecarboxamide. 10-Formyltetrahydrofolate + 1-(5'-Phosphoribosyl)-5-amino-4-imidazolecarboxamide <=> Tetrahydrofolate + 1-(5'-Phosphoribosyl)-5-formamido-4-imidazolecarboxamide (R04560, EC 2.1.2.3). Catalysed by phosphoribosylaminoimidazolecarboxamide formyltransferase / IMP cyclohydrolase: purH (NGM44_01990).
Step 11: 1-(5'-Phosphoribosyl)-5-formamido-4-imidazolecarboxamide <=> IMP. IMP + H2O <=> 1-(5'-Phosphoribosyl)-5-formamido-4-imidazolecarboxamide (R01127, EC 3.5.4.10). Catalysed by phosphoribosylaminoimidazolecarboxamide formyltransferase / IMP cyclohydrolase: purH.

Heme biosynthesis, plants and bacteria, glutamate => heme (module M00121, complete in this genome):
Step 1: L-Glutamate <=> L-Glutamyl-tRNA(Glu). tRNA(Glu) + L-Glutamate + ATP <=> L-Glutamyl-tRNA(Glu) + Diphosphate + AMP (R05578, EC 6.1.1.17). Catalysed by glutamyl-tRNA synthetase: gltX (NGM44_03335).
Step 2: L-Glutamyl-tRNA(Glu) <=> (S)-4-Amino-5-oxopentanoate. L-Glutamyl-tRNA(Glu) + NADPH + H+ <=> (S)-4-Amino-5-oxopentanoate + tRNA(Glu) + NADP+ (R04109, EC 1.2.1.70). Catalysed by glutamyl-tRNA reductase: hemA (NGM44_06640).
Step 3: (S)-4-Amino-5-oxopentanoate <=> 5-Aminolevulinate. 5-Aminolevulinate <=> (S)-4-Amino-5-oxopentanoate (R02272, EC 5.4.3.8). Catalysed by glutamate-1-semialdehyde 2,1-aminomutase: hemL (NGM44_06750).
Step 4: 5-Aminolevulinate <=> Porphobilinogen. 2 5-Aminolevulinate <=> Porphobilinogen + 2 H2O (R00036, EC 4.2.1.24). Catalysed by porphobilinogen synthase: hemB (NGM44_02335).
Step 5: Porphobilinogen <=> Hydroxymethylbilane. 4 Porphobilinogen + H2O <=> Hydroxymethylbilane + 4 Ammonia (R00084, EC 2.5.1.61). Catalysed by hydroxymethylbilane synthase: hemC (NGM44_06175).
Step 6: Hydroxymethylbilane <=> Uroporphyrinogen III. Hydroxymethylbilane <=> Uroporphyrinogen III + H2O (R03165, EC 4.2.1.75). Catalysed by uroporphyrinogen-III synthase: NGM44_06170.
Step 7: Uroporphyrinogen III <=> Coproporphyrinogen III. Uroporphyrinogen III <=> Coproporphyrinogen III + 4 CO2 (R03197, EC 4.1.1.37). Catalysed by uroporphyrinogen decarboxylase: hemE (NGM44_01515).
Step 8: Coproporphyrinogen III <=> Protoporphyrinogen IX. Coproporphyrinogen III + Oxygen <=> Protoporphyrinogen IX + 2 CO2 + 2 H2O (R03220, EC 1.3.3.3). Catalysed by coproporphyrinogen III oxidase: hemF (NGM44_02950). Alternatively: Coproporphyrinogen III + 2 S-Adenosyl-L-methionine <=> Protoporphyrinogen IX + 2 CO2 + 2 L-Methionine + 2 5'-Deoxyadenosine (R06895, EC 1.3.98.3). Catalysed by oxygen-independent coproporphyrinogen III oxidase: hemN (NGM44_06925).
Step 9: Protoporphyrinogen IX <=> Protoporphyrin. Protoporphyrinogen IX + 3 Acceptor <=> Protoporphyrin + 3 Reduced acceptor (R12605, EC 1.3.99.-). Catalysed by protoporphyrinogen IX oxidase: hemJ (NGM44_02830).
Step 10: Protoporphyrin <=> Heme. Protoporphyrin + Fe2+ <=> Heme + 2 H+ (R00310, EC 4.98.1.1). Catalysed by protoporphyrin/coproporphyrin ferrochelatase: hemH (NGM44_07365).

Histidine biosynthesis, PRPP => histidine (module M00026, complete in this genome):
Step 1: 5-Phospho-alpha-D-ribose 1-diphosphate <=> 1-(5-Phospho-D-ribosyl)-ATP. 1-(5-Phospho-D-ribosyl)-ATP + Diphosphate <=> ATP + 5-Phospho-alpha-D-ribose 1-diphosphate (R01071, EC 2.4.2.17). Catalysed by ATP phosphoribosyltransferase: hisG (NGM44_04435); ATP phosphoribosyltransferase regulatory subunit: NGM44_09485.
Step 2: 1-(5-Phospho-D-ribosyl)-ATP <=> Phosphoribosyl-AMP. 1-(5-Phospho-D-ribosyl)-ATP + H2O <=> Phosphoribosyl-AMP + Diphosphate (R04035, EC 3.6.1.31). Catalysed by phosphoribosyl-AMP cyclohydrolase / phosphoribosyl-ATP pyrophosphohydrolase: hisIE (NGM44_06300).
Step 3: Phosphoribosyl-AMP <=> 5-(5-Phospho-D-ribosylaminoformimino)-1-(5-phosphoribosyl)-imidazole-4-carboxamide. Phosphoribosyl-AMP + H2O <=> 5-(5-Phospho-D-ribosylaminoformimino)-1-(5-phosphoribosyl)-imidazole-4-carboxamide (R04037, EC 3.5.4.19). Catalysed by phosphoribosyl-AMP cyclohydrolase / phosphoribosyl-ATP pyrophosphohydrolase: hisIE.
Step 4: 5-(5-Phospho-D-ribosylaminoformimino)-1-(5-phosphoribosyl)-imidazole-4-carboxamide <=> N-(5'-Phospho-D-1'-ribulosylformimino)-5-amino-1-(5''-phospho-D-ribosyl)-4-imidazolecarboxamide (R04640, EC 5.3.1.16). Catalysed by phosphoribosylformimino-5-aminoimidazole carboxamide ribotide isomerase: hisA (NGM44_02420).
Step 5: N-(5'-Phospho-D-1'-ribulosylformimino)-5-amino-1-(5''-phospho-D-ribosyl)-4-imidazolecarboxamide <=> D-erythro-1-(Imidazol-4-yl)glycerol 3-phosphate. N-(5'-Phospho-D-1'-ribulosylformimino)-5-amino-1-(5''-phospho-D-ribosyl)-4-imidazolecarboxamide + L-Glutamine <=> D-erythro-1-(Imidazol-4-yl)glycerol 3-phosphate + 1-(5'-Phosphoribosyl)-5-amino-4-imidazolecarboxamide + L-Glutamate (R04558, EC 4.3.2.10). Catalysed by imidazole glycerol-phosphate synthase subunit HisF: hisF (NGM44_03375); imidazole glycerol-phosphate synthase subunit HisH: hisH (NGM44_06045).
Step 6: D-erythro-1-(Imidazol-4-yl)glycerol 3-phosphate <=> 3-(Imidazol-4-yl)-2-oxopropyl phosphate. D-erythro-1-(Imidazol-4-yl)glycerol 3-phosphate <=> 3-(Imidazol-4-yl)-2-oxopropyl phosphate + H2O (R03457, EC 4.2.1.19). Catalysed by imidazoleglycerol-phosphate dehydratase: hisB (NGM44_06040).
Step 7: 3-(Imidazol-4-yl)-2-oxopropyl phosphate <=> L-Histidinol phosphate. L-Histidinol phosphate + 2-Oxoglutarate <=> 3-(Imidazol-4-yl)-2-oxopropyl phosphate + L-Glutamate (R03243, EC 2.6.1.9). Catalysed by histidinol-phosphate aminotransferase: hisC (NGM44_04425).
Step 8: L-Histidinol phosphate <=> L-Histidinol. L-Histidinol phosphate + H2O <=> L-Histidinol + Orthophosphate (R03013, EC 3.1.3.15). Catalysed by histidinol-phosphatase: NGM44_09595.
Step 9: L-Histidinol <=> L-Histidinal. L-Histidinol + NAD+ <=> L-Histidinal + NADH + H+ (R03012, EC 1.1.1.23). Catalysed by histidinol dehydrogenase: hisD (NGM44_04430).
Step 10: L-Histidinal <=> L-Histidine. L-Histidinal + H2O + NAD+ <=> L-Histidine + NADH + H+ (R01163, EC 1.1.1.23). Catalysed by histidinol dehydrogenase: hisD.

Lysine biosynthesis, succinyl-DAP pathway, aspartate => lysine (module M00016, complete in this genome):
Step 1: L-Aspartate <=> 4-Phospho-L-aspartate. ATP + L-Aspartate <=> ADP + 4-Phospho-L-aspartate (R00480, EC 2.7.2.4). Catalysed by aspartate kinase: NGM44_01055.
Step 2: 4-Phospho-L-aspartate <=> L-Aspartate 4-semialdehyde. L-Aspartate 4-semialdehyde + Orthophosphate + NADP+ <=> 4-Phospho-L-aspartate + NADPH + H+ (R02291, EC 1.2.1.11). Catalysed by aspartate-semialdehyde dehydrogenase: asd (NGM44_01100).
Step 3: L-Aspartate 4-semialdehyde <=> (2S,4S)-4-Hydroxy-2,3,4,5-tetrahydrodipicolinate. L-Aspartate 4-semialdehyde + Pyruvate <=> (2S,4S)-4-Hydroxy-2,3,4,5-tetrahydrodipicolinate + H2O (R10147, EC 4.3.3.7). Catalysed by 4-hydroxy-tetrahydrodipicolinate synthase: dapA (NGM44_05795).
Step 4: (2S,4S)-4-Hydroxy-2,3,4,5-tetrahydrodipicolinate <=> 2,3,4,5-Tetrahydrodipicolinate. 2,3,4,5-Tetrahydrodipicolinate + NAD+ + H2O <=> (2S,4S)-4-Hydroxy-2,3,4,5-tetrahydrodipicolinate + NADH + H+ (R04198, EC 1.17.1.8). Catalysed by 4-hydroxy-tetrahydrodipicolinate reductase: dapB (NGM44_05120). Alternatively: 2,3,4,5-Tetrahydrodipicolinate + NADP+ + H2O <=> (2S,4S)-4-Hydroxy-2,3,4,5-tetrahydrodipicolinate + NADPH + H+ (R04199, EC 1.17.1.8). Catalysed by 4-hydroxy-tetrahydrodipicolinate reductase: dapB.
Step 5: 2,3,4,5-Tetrahydrodipicolinate <=> N-Succinyl-2-L-amino-6-oxoheptanedioate. Succinyl-CoA + 2,3,4,5-Tetrahydrodipicolinate + H2O <=> CoA + N-Succinyl-2-L-amino-6-oxoheptanedioate (R04365, EC 2.3.1.117). Catalysed by 2,3,4,5-tetrahydropyridine-2,6-dicarboxylate N-succinyltransferase: dapD (NGM44_07570).
Step 6: N-Succinyl-2-L-amino-6-oxoheptanedioate <=> N-Succinyl-LL-2,6-diaminoheptanedioate. N-Succinyl-LL-2,6-diaminoheptanedioate + 2-Oxoglutarate <=> N-Succinyl-2-L-amino-6-oxoheptanedioate + L-Glutamate (R04475, EC 2.6.1.17). Catalysed by acetylornithine/N-succinyldiaminopimelate aminotransferase: NGM44_10820.
Step 7: N-Succinyl-LL-2,6-diaminoheptanedioate <=> LL-2,6-Diaminoheptanedioate. N-Succinyl-LL-2,6-diaminoheptanedioate + H2O <=> Succinate + LL-2,6-Diaminoheptanedioate (R02734, EC 3.5.1.18). Catalysed by succinyl-diaminopimelate desuccinylase: dapE (NGM44_07500), NGM44_08800, NGM44_08805.
Step 8: LL-2,6-Diaminoheptanedioate <=> meso-2,6-Diaminoheptanedioate (R02735, EC 5.1.1.7). Catalysed by diaminopimelate epimerase: dapF (NGM44_03075).
Step 9: meso-2,6-Diaminoheptanedioate <=> L-Lysine. meso-2,6-Diaminoheptanedioate <=> L-Lysine + CO2 (R00451, EC 4.1.1.20). Catalysed by diaminopimelate decarboxylase: lysA (NGM44_08230).

Gluconeogenesis, oxaloacetate => fructose-6P (module M00003, complete in this genome):
Step 1: Oxaloacetate <=> Phosphoenolpyruvate. GTP + Oxaloacetate <=> GDP + Phosphoenolpyruvate + CO2 (R00431, EC 4.1.1.32). Catalysed by phosphoenolpyruvate carboxykinase (GTP): NGM44_10080. Alternatively: ITP + Oxaloacetate <=> IDP + Phosphoenolpyruvate + CO2 (R00726, EC 4.1.1.32). Catalysed by phosphoenolpyruvate carboxykinase (GTP): NGM44_10080.
Step 2: Phosphoenolpyruvate <=> 2-Phospho-D-glycerate. 2-Phospho-D-glycerate <=> Phosphoenolpyruvate + H2O (R00658, EC 4.2.1.11). Catalysed by enolase 1/2/3: eno (NGM44_08705).
Step 3: 2-Phospho-D-glycerate <=> 3-Phospho-D-glycerate (R01518, EC 5.4.2.12). Catalysed by 2,3-bisphosphoglycerate-independent phosphoglycerate mutase: gpmI (NGM44_09985).
Step 4: 3-Phospho-D-glycerate <=> 3-Phospho-D-glyceroyl phosphate. ATP + 3-Phospho-D-glycerate <=> ADP + 3-Phospho-D-glyceroyl phosphate (R01512, EC 2.7.2.3). Catalysed by phosphoglycerate kinase: NGM44_00520.
Step 5: 3-Phospho-D-glyceroyl phosphate <=> D-Glyceraldehyde 3-phosphate. D-Glyceraldehyde 3-phosphate + Orthophosphate + NAD+ <=> 3-Phospho-D-glyceroyl phosphate + NADH + H+ (R01061, EC 1.2.1.12). Catalysed by glyceraldehyde 3-phosphate dehydrogenase (phosphorylating): NGM44_01575, NGM44_08610.
Step 6: D-Glyceraldehyde 3-phosphate <=> Glycerone phosphate (R01015, EC 5.3.1.1). Catalysed by triosephosphate isomerase (TIM): tpiA (NGM44_04665).
Step 7: Glycerone phosphate + D-Glyceraldehyde 3-phosphate <=> D-Fructose 1,6-bisphosphate. D-Fructose 1,6-bisphosphate <=> Glycerone phosphate + D-Glyceraldehyde 3-phosphate (R01068, EC 4.1.2.13). Catalysed by fructose-bisphosphate aldolase, class II: fba (NGM44_00510).
Step 8: D-Fructose 1,6-bisphosphate <=> D-Fructose 6-phosphate. D-Fructose 1,6-bisphosphate + H2O <=> D-Fructose 6-phosphate + Orthophosphate (R00762, EC 3.1.3.11). Catalysed by fructose-1,6-bisphosphatase I: NGM44_08290.

Methylcitrate cycle (module M00982, complete in this genome):
Step 1: Oxaloacetate + Propanoyl-CoA <=> 2-Methylcitrate. 2-Methylcitrate + CoA <=> Propanoyl-CoA + Oxaloacetate + H2O (R00931, EC 2.3.3.5). Catalysed by 2-methylcitrate synthase: prpC.
Step 2: 2-Methylcitrate <=> 2-Methyl-trans-aconitate. 2-Methylcitrate <=> 2-Methyl-trans-aconitate + H2O (R11263, EC 4.2.1.117). Catalysed by 2-methylcitrate dehydratase (2-methyl-trans-aconitate forming): acnD (NGM44_05305).
Step 3: 2-Methyl-trans-aconitate <=> (Z)-But-2-ene-1,2,3-tricarboxylate (R11264, EC 5.3.3.-). Catalysed by 2-methylaconitate isomerase: prpF (NGM44_05325).
Step 4: (Z)-But-2-ene-1,2,3-tricarboxylate <=> (2S,3R)-3-Hydroxybutane-1,2,3-tricarboxylate. (2S,3R)-3-Hydroxybutane-1,2,3-tricarboxylate <=> (Z)-But-2-ene-1,2,3-tricarboxylate + H2O (R04425, EC 4.2.1.99). Catalysed by aconitate hydratase 2 / 2-methylisocitrate dehydratase: NGM44_07585.
